One subsystem of 889201.20 (emmamglass/ProbioticsAndWomensHealth), a genome-scale metabolic model of Streptococcus cristatus ATCC 51100: 7 reactions and 11 genes.
The model file names no subsystems; reactions are grouped by the subsystem or pathway that their identifiers have in BiGG, VMH, KEGG or MetaCyc, so a group may be only a fragment of its pathway.
Identifiers like fmo:C4N19_01680 are KEGG genes, often of other species, which seem to stand in for this genome's matching genes.

- D-Glucose + ATP <=> D-glucose-6-phosphate + ADP + H+ in the cytosol. Hexokinase (EC 2.7.1.1, 2.7.1.2), encoded by fmo:C4N19_01680 or soi:I872_03055 or myl:C3E77_01360 or cbe:Cbei_4565 or mnr:ACZ75_24340.
- Glucose-1-phosphate + TTP <=> PPi + dTDPglucose in the cytosol. Dttp:Alpha-D-Glucose-1-Phosphate Thymidylyltransferase (EC 2.7.7.24), encoded by ssa:SSA_1411.
- dTDPglucose => dTDP-4-oxo-6-deoxy-D-glucose + H2O in the cytosol. Dtdp-Glucose 4,6-Dehydratase (EC 4.2.1.46), encoded by ssa:SSA_1409.
- dTDP-4-oxo-6-deoxy-D-glucose <=> dTDP-4-oxo-L-rhamnose in the cytosol. dTDP-4-dehydro-6-deoxy-D-glucose 3,5-epimerase (EC 5.1.3.13), encoded by soi:I872_05300.
- NADPH + H+ + dTDP-4-oxo-L-rhamnose <=> dTDP-rhamnose + NADP in the cytosol. Dtdp-4-Dehydrorhamnose Reductase (EC 1.1.1.133), encoded by soi:I872_01825.
- Inositol 3-phosphate + H2O => Phosphate + L-Inositol in the cytosol. Myo-Inositol-1(Or 4)-Monophosphatase (EC 3.1.3.25), encoded by soi:I872_04055.
- L-Inositol + NAD <=> 2-Inosose + NADH + H+ in the cytosol. myo-Inositol:NAD+ 2-oxidoreductase (EC 1.1.1.18), encoded by arf:AR1Y2_2785.

Genes: arf:AR1Y2_2785, fmo:C4N19_01680, soi:I872_03055, myl:C3E77_01360, cbe:Cbei_4565, mnr:ACZ75_24340, ssa:SSA_1409, ssa:SSA_1411, soi:I872_05300, soi:I872_04055, soi:I872_01825

Subsystem: Streptomycin biosynthesis